Degradation of aromatic compounds - Condylostylus longicornis
KEGG pathway clon01220
Organism: Condylostylus longicornis (Eukaryotes > Animals > Insects > Diptera)
Projected from a reference pathway through KEGG orthologs, so not all of it need apply to this organism.
Class: Pathway map

Microorganisms are known to be capable of degrading diverse chemical substances including man-made chemicals in the environment that are mostly aromatic compounds. This diagram illustrates combination patterns of reaction modules for biodegradation of aromatic compounds, consisting of three main types of ring dihydroxylation modules, followed by meta- or ortho-cleavage modules, together with an optional preprocessing module for converting methyl group to carboxyl group on the aromatic ring.

Reactions:
6-Hydroxyhexanoic acid => Adipate semialdehyde. 6-Hydroxyhexanoic acid + NADP+ <=> Adipate semialdehyde + NADPH + H+ (R05231, EC 1.1.1.2). Catalysed by alcohol dehydrogenase (NADP+): 129607059, 129614151.
1-Hydroxymethylnaphthalene => 1-Naphthaldehyde. 1-Hydroxymethylnaphthalene + NAD+ <=> 1-Naphthaldehyde + NADH + H+ (R06917, EC 1.1.1.1). Catalysed by S-(hydroxymethyl)glutathione dehydrogenase / alcohol dehydrogenase: Fdh (129613925); alcohol dehydrogenase, propanol-preferring: 129617273, 129617446, 129617447, 129617449, 129617450.
(2-Naphthyl)methanol => 2-Naphthaldehyde. (2-Naphthyl)methanol + NAD+ <=> 2-Naphthaldehyde + NADH + H+ (R06927, EC 1.1.1.1). Catalysed by S-(hydroxymethyl)glutathione dehydrogenase / alcohol dehydrogenase: Fdh; alcohol dehydrogenase, propanol-preferring: 129617273, 129617446, 129617447, 129617449, 129617450.
